bin_041 (David-Lee86/min-com-choc): 2-deoxy-D-glucose 6-phosphate degradation
Organism: an organism or community that the file does not name
4 reactions and 1 gene.

- H2O + 2-deoxy-D-glucose 6-phosphate -> 2-deoxy-D-glucose + phosphate in the cytosol. 2-Deoxy-D-glucose 6-phosphate phosphohydrolase, encoded by bin_041_contig445_3015_3752_-.
- 2-deoxy-D-glucose + dioxygen -> 2-deoxy-D-glucono-1,5-lactone + hydrogen peroxide in the cytosol. RXN-18514, no gene assigned.
- 2-deoxy-D-glucono-1,5-lactone + H2O -> 2-deoxy-D-gluconate + H+ in the cytosol. RXN-18513, no gene assigned.
- 2-deoxy-D-gluconate + NAD+ -> 3-dehydro-2-deoxy-D-gluconate + NADH + H+ in the cytosol. 2-deoxy-D-gluconate 3-dehydrogenase, no gene assigned.